A KEGG organism pathway
Organism: Dyella telluris (Prokaryotes > Bacteria > other Gammaproteobacteria > Dyella) (part 1 of 2)
Derived from the reference map by orthology, which does not show that the pathway is active here.

[Reaction sequence 1]
1) beta-D-Glucose 6-phosphate <=> D-Glucono-1,5-lactone 6-phosphate. beta-D-Glucose 6-phosphate + NADP+ <=> D-Glucono-1,5-lactone 6-phosphate + NADPH + H+ (R02736, EC 1.1.1.363, 1.1.1.49). Catalysed by glucose-6-phosphate 1-dehydrogenase: zwf (H8F01_09665). Alternatively: beta-D-Glucose 6-phosphate + NAD+ <=> D-Glucono-1,5-lactone 6-phosphate + NADH + H+ (R10907, EC 1.1.1.363). Catalysed by glucose-6-phosphate 1-dehydrogenase: zwf.
2) D-Glucono-1,5-lactone 6-phosphate <=> 6-Phospho-D-gluconate. D-Glucono-1,5-lactone 6-phosphate + H2O <=> 6-Phospho-D-gluconate (R02035, EC 3.1.1.31). Catalysed by 6-phosphogluconolactonase: pgl (H8F01_09660).
3) 6-Phospho-D-gluconate <=> D-Ribulose 5-phosphate. 6-Phospho-D-gluconate + NADP+ <=> D-Ribulose 5-phosphate + CO2 + NADPH + H+ (R01528, EC 1.1.1.44). Catalysed by 6-phosphogluconate dehydrogenase: gndA (H8F01_11220). Alternatively: 6-Phospho-D-gluconate + NAD+ <=> D-Ribulose 5-phosphate + CO2 + NADH + H+ (R10221, EC 1.1.1.343). Catalysed by 6-phosphogluconate dehydrogenase: gndA.
4) D-Ribulose 5-phosphate <=> D-Xylulose 5-phosphate (R01529, EC 5.1.3.1). Catalysed by ribulose-phosphate 3-epimerase: rpe (H8F01_12360).
5) From the product of step 3: D-Ribulose 5-phosphate <=> D-Ribose 5-phosphate. D-Ribose 5-phosphate <=> D-Ribulose 5-phosphate (R01056, EC 5.3.1.6). Catalysed by ribose 5-phosphate isomerase A: rpiA (H8F01_12550).
6) D-Ribose 5-phosphate + D-Xylulose 5-phosphate <=> Sedoheptulose 7-phosphate + D-Glyceraldehyde 3-phosphate. Sedoheptulose 7-phosphate + D-Glyceraldehyde 3-phosphate <=> D-Ribose 5-phosphate + D-Xylulose 5-phosphate (R01641, EC 2.2.1.1). Catalysed by transketolase: tkt (H8F01_06415), H8F01_18550, H8F01_18555.
7) Sedoheptulose 7-phosphate + D-Glyceraldehyde 3-phosphate <=> D-Erythrose 4-phosphate + D-Fructose 6-phosphate (R08575, EC 2.2.1.2). Catalysed by transaldolase: tal (H8F01_06950).
8) D-Erythrose 4-phosphate + D-Xylulose 5-phosphate <=> D-Fructose 6-phosphate + D-Glyceraldehyde 3-phosphate. D-Fructose 6-phosphate + D-Glyceraldehyde 3-phosphate <=> D-Erythrose 4-phosphate + D-Xylulose 5-phosphate (R01067, EC 2.2.1.1). Catalysed by transketolase: tkt, H8F01_18550, H8F01_18555.
9) D-Fructose 6-phosphate <=> alpha-D-Glucose 6-phosphate. alpha-D-Glucose 6-phosphate <=> D-Fructose 6-phosphate (R13199, EC 5.3.1.9). Catalysed by glucose-6-phosphate isomerase: pgi (H8F01_03865).
10) alpha-D-Glucose 6-phosphate <=> beta-D-Glucose 6-phosphate (R02739, EC 5.3.1.9). Catalysed by glucose-6-phosphate isomerase: pgi.

[Reaction sequence 2]
1) Oxaloacetate + Propanoyl-CoA <=> 2-Methylcitrate. 2-Methylcitrate + CoA <=> Propanoyl-CoA + Oxaloacetate + H2O (R00931, EC 2.3.3.5). Catalysed by 2-methylcitrate synthase: prpC (H8F01_02225).
2) 2-Methylcitrate <=> 2-Methyl-trans-aconitate. 2-Methylcitrate <=> 2-Methyl-trans-aconitate + H2O (R11263, EC 4.2.1.117). Catalysed by 2-methylcitrate dehydratase (2-methyl-trans-aconitate forming): acnD (H8F01_02185).
3) 2-Methyl-trans-aconitate <=> (Z)-But-2-ene-1,2,3-tricarboxylate (R11264, EC 5.3.3.-). Catalysed by 2-methylaconitate isomerase: prpF (H8F01_02175).
4) (Z)-But-2-ene-1,2,3-tricarboxylate <=> (2S,3R)-3-Hydroxybutane-1,2,3-tricarboxylate. (2S,3R)-3-Hydroxybutane-1,2,3-tricarboxylate <=> (Z)-But-2-ene-1,2,3-tricarboxylate + H2O (R04425, EC 4.2.1.99). Catalysed by aconitate hydratase 2 / 2-methylisocitrate dehydratase: H8F01_18485; aconitate hydratase A / 2-methylisocitrate dehydratase: acnA (H8F01_18480).
5) (2S,3R)-3-Hydroxybutane-1,2,3-tricarboxylate <=> Succinate. (2S,3R)-3-Hydroxybutane-1,2,3-tricarboxylate <=> Pyruvate + Succinate (R00409, EC 4.1.3.30). Catalysed by isocitrate/methylisocitrate lyase: aceA (H8F01_09090); methylisocitrate lyase: prpB (H8F01_02230).
6) Succinate <=> Fumarate. Quinone + Succinate <=> Hydroquinone + Fumarate (R02164, EC 1.3.5.1). Catalysed by succinate dehydrogenase flavoprotein subunit: H8F01_17335; succinate dehydrogenase iron-sulfur subunit: H8F01_17340; succinate dehydrogenase cytochrome b subunit: sdhC (H8F01_17325); succinate dehydrogenase membrane anchor subunit: sdhD (H8F01_17330).
7) Fumarate <=> (S)-Malate. (S)-Malate <=> Fumarate + H2O (R01082, EC 4.2.1.2). Catalysed by fumarate hydratase, class I: H8F01_14040; fumarate hydratase, class II: H8F01_17830.
8) (S)-Malate <=> Oxaloacetate. (S)-Malate + NAD+ <=> Oxaloacetate + NADH + H+ (R00342, EC 1.1.1.37). Catalysed by malate dehydrogenase: H8F01_02250.

[Reaction sequence 3]
1) beta-D-Glucose 6-phosphate <=> D-Glucono-1,5-lactone 6-phosphate. Reaction R02736 (zwf), as in step 1 of reaction sequence 1.
2) D-Glucono-1,5-lactone 6-phosphate <=> 6-Phospho-D-gluconate. Reaction R02035 (pgl), as in step 2 of reaction sequence 1.
3) 6-Phospho-D-gluconate <=> 2-Dehydro-3-deoxy-6-phospho-D-gluconate. 6-Phospho-D-gluconate <=> 2-Dehydro-3-deoxy-6-phospho-D-gluconate + H2O (R02036, EC 4.2.1.12). Catalysed by phosphogluconate dehydratase: H8F01_09655.
4) 2-Dehydro-3-deoxy-6-phospho-D-gluconate <=> D-Glyceraldehyde 3-phosphate + Pyruvate (R05605, EC 4.1.2.14). Catalysed by 2-dehydro-3-deoxyphosphogluconate aldolase / (4S)-4-hydroxy-2-oxoglutarate aldolase: eda (H8F01_09650).

[Reaction sequence 4]
1) Sulfate <=> Adenylyl sulfate. ATP + Sulfate <=> Diphosphate + Adenylyl sulfate (R00529, EC 2.7.7.4). Catalysed by bifunctional enzyme CysN/CysC: cysC (H8F01_06200); sulfate adenylyltransferase subunit 2: cysD (H8F01_06205); sulfate adenylyltransferase: H8F01_17790.
2) Adenylyl sulfate <=> 3'-Phosphoadenylyl sulfate. ATP + Adenylyl sulfate <=> ADP + 3'-Phosphoadenylyl sulfate (R00509, EC 2.7.1.25). Catalysed by bifunctional enzyme CysN/CysC: cysC.
3) 3'-Phosphoadenylyl sulfate <=> Sulfite. Thioredoxin + 3'-Phosphoadenylyl sulfate <=> Thioredoxin disulfide + Sulfite + Adenosine 3',5'-bisphosphate (R02021, EC 1.8.4.8). Catalysed by phosphoadenosine phosphosulfate reductase: H8F01_17785.
4) Sulfite <=> Hydrogen sulfide. Hydrogen sulfide + 3 NADP+ + 3 H2O <=> Sulfite + 3 NADPH + 3 H+ (R00858, EC 1.8.1.2). Catalysed by sulfite reductase (NADPH) flavoprotein alpha-component: H8F01_15375, H8F01_17775; sulfite reductase (NADPH) hemoprotein beta-component: cysI (H8F01_17780).

[Reaction sequence 5]
1) Nitrate => Nitrite. Nitrite + Acceptor + H2O <=> Nitrate + Reduced acceptor (R00798, EC 1.7.99.-). Catalysed by assimilatory nitrate reductase catalytic subunit: H8F01_04060; nitrate reductase (cytochrome): napA (H8F01_02035); nitrate reductase (cytochrome), electron transfer subunit: H8F01_02040. Alternatively: 2 Ferrocytochrome + Nitrate <=> 2 Ferricytochrome + Nitrite + H2O (R03071, EC 1.9.6.1). Catalysed by nitrate reductase (cytochrome): napA.
2) Nitrite <=> Ammonia. Ammonia + 3 NAD+ + 2 H2O <=> Nitrite + 3 NADH + 3 H+ (R00787, EC 1.7.1.15, 1.7.1.4). Catalysed by nitrite reductase (NADH) large subunit: nirB (H8F01_04075); nitrite reductase (NADH) small subunit: nirD (H8F01_04070); nitrite reductase [NAD(P)H] large subunit: H8F01_04065.

[Reaction sequence 6]
1) Acetyl-CoA <=> Acetyl phosphate. Acetyl-CoA + Orthophosphate <=> CoA + Acetyl phosphate (R00230, EC 2.3.1.8). Catalysed by phosphate acetyltransferase: H8F01_02885.
2) Acetyl phosphate <=> Acetate. ATP + Acetate <=> ADP + Acetyl phosphate (R00315, EC 2.7.2.1). Catalysed by acetate kinase: H8F01_02890.

[Reaction sequence 7 (genes listed for only part of it)]
1) CO2 + D-Ribulose 1,5-bisphosphate <=> 3-Phospho-D-glycerate. Reaction R00024. No gene is listed for this step.
2) 3-Phospho-D-glycerate <=> 3-Phospho-D-glyceroyl phosphate. ATP + 3-Phospho-D-glycerate <=> ADP + 3-Phospho-D-glyceroyl phosphate (R01512, EC 2.7.2.3). Catalysed by phosphoglycerate kinase: H8F01_06400.
3) 3-Phospho-D-glyceroyl phosphate <=> D-Glyceraldehyde 3-phosphate. D-Glyceraldehyde 3-phosphate + Orthophosphate + NAD+ <=> 3-Phospho-D-glyceroyl phosphate + NADH + H+ (R01061, EC 1.2.1.12). Catalysed by glyceraldehyde 3-phosphate dehydrogenase (phosphorylating): gap (H8F01_06455).
4) D-Glyceraldehyde 3-phosphate <=> Glycerone phosphate (R01015, EC 5.3.1.1). Catalysed by triosephosphate isomerase (TIM): H8F01_18535.
5) D-Glyceraldehyde 3-phosphate + Glycerone phosphate <=> D-Fructose 1,6-bisphosphate. D-Fructose 1,6-bisphosphate <=> Glycerone phosphate + D-Glyceraldehyde 3-phosphate (R01068, EC 4.1.2.13). Catalysed by fructose-bisphosphate aldolase, class I: H8F01_06430; fructose-bisphosphate aldolase, class I: H8F01_16260.
6) D-Fructose 1,6-bisphosphate <=> D-Fructose 6-phosphate. D-Fructose 1,6-bisphosphate + H2O <=> D-Fructose 6-phosphate + Orthophosphate (R00762, EC 3.1.3.11). Catalysed by fructose-1,6-bisphosphatase I: H8F01_10105.
7) D-Fructose 6-phosphate + D-Glyceraldehyde 3-phosphate <=> D-Erythrose 4-phosphate + D-Xylulose 5-phosphate. Reaction R01067 (tkt, H8F01_18550, H8F01_18555), as in step 8 of reaction sequence 1.
8) D-Erythrose 4-phosphate + Glycerone phosphate <=> Sedoheptulose 1,7-bisphosphate. Sedoheptulose 1,7-bisphosphate <=> Glycerone phosphate + D-Erythrose 4-phosphate (R01829, EC 4.1.2.13). Catalysed by fructose-bisphosphate aldolase, class I: H8F01_06430; fructose-bisphosphate aldolase, class I: H8F01_16260.
9) From the product of step 7: D-Erythrose 4-phosphate + D-Fructose 6-phosphate <=> Sedoheptulose 7-phosphate + D-Glyceraldehyde 3-phosphate. Reaction R08575 (tal), as in step 7 of reaction sequence 1.
10) From the product of step 8: Sedoheptulose 1,7-bisphosphate <=> Sedoheptulose 7-phosphate. Reaction R01845. No gene is listed for this step.
11) Sedoheptulose 7-phosphate + D-Glyceraldehyde 3-phosphate <=> D-Ribose 5-phosphate + D-Xylulose 5-phosphate. Reaction R01641 (tkt, H8F01_18550, H8F01_18555), as in step 6 of reaction sequence 1.
12) D-Ribose 5-phosphate <=> D-Ribulose 5-phosphate. Reaction R01056 (rpiA), as in step 5 of reaction sequence 1.
13) From the product of step 11: D-Xylulose 5-phosphate <=> D-Ribulose 5-phosphate. Reaction R01529 (rpe), as in step 4 of reaction sequence 1.
14) D-Ribulose 5-phosphate <=> D-Ribulose 1,5-bisphosphate. Reaction R01523. No gene is listed for this step.

[Reaction sequence 8 (genes listed for only part of it)]
1) Acetyl-CoA <=> Pyruvate. Reaction R01196 or R10866. No gene is listed for this step.
2) Pyruvate <=> Phosphoenolpyruvate. ATP + Pyruvate + H2O <=> AMP + Phosphoenolpyruvate + Orthophosphate (R00199, EC 2.7.9.2). Catalysed by pyruvate, water dikinase: ppsA (H8F01_21630).
3) Phosphoenolpyruvate <=> Oxaloacetate. Orthophosphate + Oxaloacetate <=> H2O + Phosphoenolpyruvate + CO2 (R00345, EC 4.1.1.31). Catalysed by phosphoenolpyruvate carboxylase: ppc (H8F01_13010).
4) Oxaloacetate <=> (S)-Malate. Reaction R00342 (H8F01_02250), as in step 8 of reaction sequence 2.
5) (S)-Malate <=> Fumarate. Reaction R01082 (H8F01_14040, H8F01_17830), as in step 7 of reaction sequence 2.
6) Fumarate <=> Succinate. Reaction R02164 (H8F01_17335, H8F01_17340, sdhC, sdhD), as in step 6 of reaction sequence 2.
7) Succinate <=> Succinyl-CoA. ATP + Succinate + CoA <=> ADP + Orthophosphate + Succinyl-CoA (R00405, EC 6.2.1.5). Catalysed by succinyl-CoA synthetase alpha subunit: sucD (H8F01_13580); succinyl-CoA synthetase beta subunit: sucC (H8F01_13575).
8) Succinyl-CoA <=> 2-Oxoglutarate. Reaction R01197. No gene is listed for this step.
9) 2-Oxoglutarate <=> Isocitrate. Isocitrate + NADP+ <=> 2-Oxoglutarate + CO2 + NADPH + H+ (R00267, EC 1.1.1.42). Catalysed by isocitrate dehydrogenase: H8F01_11290.
10) Isocitrate <=> cis-Aconitate. Isocitrate <=> cis-Aconitate + H2O (R01900, EC 4.2.1.3). Catalysed by aconitate hydratase: acnA; aconitate hydratase 2 / 2-methylisocitrate dehydratase: H8F01_18485.
11) cis-Aconitate <=> Citrate. Citrate <=> cis-Aconitate + H2O (R01325, EC 4.2.1.3). Catalysed by aconitate hydratase: acnA; aconitate hydratase 2 / 2-methylisocitrate dehydratase: H8F01_18485.
12) Citrate <=> (3S)-Citryl-CoA. Reaction R01322. No gene is listed for this step.
13) (3S)-Citryl-CoA <=> Oxaloacetate + Acetyl-CoA. Reaction R00354. No gene is listed for this step.

[Reaction sequence 9 (genes listed for only part of it)]
1) S,S-Dimethyl-beta-propiothetin <=> 3-(Methylthio)propanoate. Reaction R10333. No gene is listed for this step.
2) 3-(Methylthio)propanoate <=> 3-(Methylthio)propanoyl-CoA. ATP + 3-(Methylthio)propanoate + CoA <=> AMP + Diphosphate + 3-(Methylthio)propanoyl-CoA (R10820, EC 6.2.1.44). Catalysed by 3-(methylthio)propionyl---CoA ligase: H8F01_20520.
3) 3-(Methylthio)propanoyl-CoA <=> 3-(Methylthio)acryloyl-CoA. 3-(Methylthio)propanoyl-CoA + Acceptor <=> 3-(Methylthio)acryloyl-CoA + Reduced acceptor (R11130, EC 1.3.99.41). Catalysed by 3-(methylsulfanyl)propanoyl-CoA dehydrogenase: H8F01_13965.
4) 3-(Methylthio)acryloyl-CoA <=> Methanethiol + Acetaldehyde. Reaction R10936. No gene is listed for this step.

[Further reactions]
- Acetyl-CoA <=> Malonyl-CoA. ATP + Acetyl-CoA + HCO3- <=> ADP + Orthophosphate + Malonyl-CoA (R00742, EC 6.4.1.2). Catalysed by acetyl-CoA carboxylase, biotin carboxylase subunit: accC (H8F01_07610); acetyl-CoA carboxylase carboxyl transferase subunit alpha: H8F01_04625; acetyl-CoA carboxylase carboxyl transferase subunit beta: H8F01_01670; acetyl-CoA carboxylase biotin carboxyl carrier protein: H8F01_07605.
- 3-Hydroxypropionyl-CoA <=> Propenoyl-CoA. 3-Hydroxypropionyl-CoA <=> Propenoyl-CoA + H2O (R03045, EC 4.2.1.17). Catalysed by 3-hydroxyacyl-CoA dehydrogenase / enoyl-CoA hydratase / 3-hydroxybutyryl-CoA epimerase: H8F01_21575.
- Propenoyl-CoA <=> Propanoyl-CoA. Propanoyl-CoA + NADP+ <=> Propenoyl-CoA + NADPH + H+ (R00919, EC 1.3.1.-). Catalysed by acrylyl-CoA reductase (NADPH): H8F01_17735.
- Crotonoyl-CoA <=> (S)-3-Hydroxybutanoyl-CoA. (S)-3-Hydroxybutanoyl-CoA <=> Crotonoyl-CoA + H2O (R03026, EC 4.2.1.17). Catalysed by 3-hydroxyacyl-CoA dehydrogenase / enoyl-CoA hydratase / 3-hydroxybutyryl-CoA epimerase: H8F01_21575.
- (S)-3-Hydroxybutanoyl-CoA <=> Acetoacetyl-CoA. (S)-3-Hydroxybutanoyl-CoA + NAD+ <=> Acetoacetyl-CoA + NADH + H+ (R01975, EC 1.1.1.35). Catalysed by 3-hydroxyacyl-CoA dehydrogenase / enoyl-CoA hydratase / 3-hydroxybutyryl-CoA epimerase: H8F01_21575; 3-hydroxyacyl-CoA dehydrogenase: H8F01_19050.
- Acetoacetyl-CoA <=> Acetyl-CoA. 2 Acetyl-CoA <=> CoA + Acetoacetyl-CoA (R00238, EC 2.3.1.16, 2.3.1.9). Catalysed by acetyl-CoA C-acetyltransferase: H8F01_10475, H8F01_16310, H8F01_19185; acetyl-CoA acyltransferase: H8F01_19045.
- 2-Hydroxymuconate semialdehyde <=> 2-Hydroxymuconate. 2-Hydroxymuconate semialdehyde + NAD+ + H2O <=> 2-Hydroxymuconate + NADH + H+ (R02762, EC 1.2.1.85). Catalysed by aminomuconate-semialdehyde/2-hydroxymuconate-6-semialdehyde dehydrogenase: H8F01_15810.
- 2-Hydroxymuconate <=> gamma-Oxalocrotonate (R03966, EC 5.3.2.6). Catalysed by 4-oxalocrotonate tautomerase: H8F01_02370.
- 2-Hydroxy-5-methyl-cis,cis-muconic semialdehyde <=> 2-Hydroxy-5-methyl-cis,cis-muconate. 2-Hydroxy-5-methyl-cis,cis-muconic semialdehyde + NAD+ + H2O <=> 2-Hydroxy-5-methyl-cis,cis-muconate + NADH + H+ (R05353, EC 1.2.1.85). Catalysed by aminomuconate-semialdehyde/2-hydroxymuconate-6-semialdehyde dehydrogenase: H8F01_15810.
- 2-Hydroxy-5-methyl-cis,cis-muconate <=> 2-Oxo-5-methyl-cis-muconate (R05389, EC 5.3.2.6). Catalysed by 4-oxalocrotonate tautomerase: H8F01_02370.
- Acetoacetyl-CoA <=> (R)-3-Hydroxybutanoyl-CoA. (R)-3-Hydroxybutanoyl-CoA + NADP+ <=> Acetoacetyl-CoA + NADPH + H+ (R01977, EC 1.1.1.36). Catalysed by acetoacetyl-CoA reductase: phbB (H8F01_04140), phbB (H8F01_17265).
- Oxaloacetate + Acetyl-CoA <=> Citrate. Citrate + CoA <=> Acetyl-CoA + H2O + Oxaloacetate (R00351, EC 2.3.3.1, 2.3.3.5). Catalysed by citrate synthase: H8F01_12710; 2-methylcitrate synthase: prpC.
- Isocitrate <=> Oxalosuccinate. Isocitrate + NADP+ <=> Oxalosuccinate + NADPH + H+ (R01899, EC 1.1.1.42). Catalysed by isocitrate dehydrogenase: H8F01_11290.
- Oxalosuccinate <=> 2-Oxoglutarate. Oxalosuccinate <=> 2-Oxoglutarate + CO2 (R00268, EC 1.1.1.42). Catalysed by isocitrate dehydrogenase: H8F01_11290.
- 2-Oxoglutarate <=> L-Glutamate. L-Glutamate + NADP+ + H2O <=> 2-Oxoglutarate + Ammonia + NADPH + H+ (R00248, EC 1.4.1.13). Catalysed by glutamate synthase (NADPH) large chain: gltB (H8F01_07945); glutamate synthase (NADPH) small chain: H8F01_07940.
- 5-Aminopentanoate <=> 5-Oxopentanoate. 5-Aminopentanoate + 2-Oxoglutarate <=> 5-Oxopentanoate + L-Glutamate (R02274, EC 2.6.1.48). Catalysed by 4-aminobutyrate aminotransferase / (S)-3-amino-2-methylpropionate transaminase / 5-aminovalerate transaminase: H8F01_15330.
- Glutaryl-CoA <=> Crotonoyl-CoA. Glutaryl-CoA + Electron-transferring flavoprotein <=> Crotonoyl-CoA + Reduced electron-transferring flavoprotein + CO2 (R02488, EC 1.3.8.6). Catalysed by glutaryl-CoA dehydrogenase: H8F01_16935.
- L-Lysine <=> D-Lysine (R00460, EC 5.1.1.10). Catalysed by amino-acid racemase: H8F01_15440.
- L-2-Aminoadipate 6-semialdehyde <=> L-2-Aminoadipate (R13037). Catalysed by L-aminoadipate-semialdehyde dehydrogenase: H8F01_17105.
- Glycine <=> L-Serine. 5,10-Methylenetetrahydrofolate + Glycine + H2O <=> Tetrahydrofolate + L-Serine (R00945, EC 2.1.2.1). Catalysed by glycine hydroxymethyltransferase: H8F01_05825.
- Hydroxypyruvate <=> D-Glycerate. D-Glycerate + NAD+ <=> Hydroxypyruvate + NADH + H+ (R01388, EC 1.1.1.81). Catalysed by glyoxylate/hydroxypyruvate/2-ketogluconate reductase: H8F01_01715.
- 2-Phospho-D-glycerate <=> Phosphoenolpyruvate. 2-Phospho-D-glycerate <=> Phosphoenolpyruvate + H2O (R00658, EC 4.2.1.11). Catalysed by enolase 1/2/3: eno (H8F01_01020).
- trans-Cinnamate <=> cis-3-(3-Carboxyethenyl)-3,5-cyclohexadiene-1,2-diol. trans-Cinnamate + Oxygen + NADH + H+ <=> cis-3-(3-Carboxyethenyl)-3,5-cyclohexadiene-1,2-diol + NAD+ (R06783, EC 1.14.12.19). Catalysed by 3-phenylpropionate/trans-cinnamate dioxygenase ferredoxin component: H8F01_12105, H8F01_15295.
- 5-Carboxy-2-pentenoyl-CoA <=> (3S)-3-Hydroxyadipyl-CoA. 5-Carboxy-2-pentenoyl-CoA + H2O <=> (3S)-3-Hydroxyadipyl-CoA (R06942, EC 4.2.1.17). Catalysed by 3-hydroxyacyl-CoA dehydrogenase / enoyl-CoA hydratase / 3-hydroxybutyryl-CoA epimerase: H8F01_21575.
- (3S)-3-Hydroxyadipyl-CoA <=> 3-Oxoadipyl-CoA. (3S)-3-Hydroxyadipyl-CoA + NAD+ <=> 3-Oxoadipyl-CoA + NADH + H+ (R06941, EC 1.1.1.35). Catalysed by 3-hydroxyacyl-CoA dehydrogenase / enoyl-CoA hydratase / 3-hydroxybutyryl-CoA epimerase: H8F01_21575.
- 3-Oxoadipyl-CoA <=> Succinyl-CoA. Succinyl-CoA + Acetyl-CoA <=> CoA + 3-Oxoadipyl-CoA (R00829, EC 2.3.1.16). Catalysed by acetyl-CoA acyltransferase: H8F01_19045.
- Acetate <=> Acetyl-CoA. ATP + Acetate + CoA <=> AMP + Diphosphate + Acetyl-CoA (R00235, EC 6.2.1.1). Catalysed by acetyl-CoA synthetase: acs (H8F01_10060).
- 10-Formyltetrahydrofolate <=> 5,10-Methenyltetrahydrofolate. 5,10-Methenyltetrahydrofolate + H2O <=> 10-Formyltetrahydrofolate + H+ (R01655, EC 3.5.4.9). Catalysed by methylenetetrahydrofolate dehydrogenase (NADP+) / methenyltetrahydrofolate cyclohydrolase: folD (H8F01_19105).
- 5,10-Methenyltetrahydrofolate <=> 5,10-Methylenetetrahydrofolate. 5,10-Methylenetetrahydrofolate + NADP+ <=> 5,10-Methenyltetrahydrofolate + NADPH (R01220, EC 1.5.1.5). Catalysed by methylenetetrahydrofolate dehydrogenase (NADP+) / methenyltetrahydrofolate cyclohydrolase: folD.
- 5,10-Methylenetetrahydrofolate <=> 5-Methyltetrahydrofolate. 5-Methyltetrahydrofolate + NAD+ <=> 5,10-Methylenetetrahydrofolate + NADH + H+ (R07168, EC 1.5.1.54). Catalysed by methylenetetrahydrofolate reductase (NADH): metF (H8F01_12945).
- (2R)-3-Sulfolactate <=> 3-Sulfopyruvate. (2R)-3-Sulfolactate + NAD+ <=> 3-Sulfopyruvate + NADH + H+ (R07136, EC 1.1.1.37). Catalysed by malate dehydrogenase: H8F01_02250.
- D-Galactonate <=> 2-Dehydro-3-deoxy-D-galactonate. D-Galactonate <=> 2-Dehydro-3-deoxy-D-galactonate + H2O (R03033, EC 4.2.1.6). Catalysed by galactonate dehydratase: dgoD (H8F01_11445), dgoD (H8F01_20800).
- L-Aspartate <=> 4-Phospho-L-aspartate. ATP + L-Aspartate <=> ADP + 4-Phospho-L-aspartate (R00480, EC 2.7.2.4). Catalysed by bifunctional diaminopimelate decarboxylase / aspartate kinase: H8F01_14045.
- 4-Phospho-L-aspartate <=> L-Aspartate 4-semialdehyde. L-Aspartate 4-semialdehyde + Orthophosphate + NADP+ <=> 4-Phospho-L-aspartate + NADPH + H+ (R02291, EC 1.2.1.11). Catalysed by aspartate-semialdehyde dehydrogenase: H8F01_01710.
- D-Fructose 6-phosphate <=> D-Fructose 1,6-bisphosphate. ATP + D-Fructose 6-phosphate <=> ADP + D-Fructose 1,6-bisphosphate (R00756, EC 2.7.1.11). Catalysed by ATP-dependent phosphofructokinase / diphosphate-dependent phosphofructokinase: H8F01_07375.
- (S)-Malate <=> Pyruvate + CO2. (S)-Malate + NADP+ <=> Pyruvate + CO2 + NADPH + H+ (R00216, EC 1.1.1.40). Catalysed by malate dehydrogenase (oxaloacetate-decarboxylating)(NADP+): H8F01_12150.
- Nitrite <=> Ammonia. Ammonia + 3 NADP+ + 2 H2O <=> Nitrite + 3 NADPH + 3 H+ (R00789, EC 1.7.1.4). Catalysed by nitrite reductase [NAD(P)H] large subunit: H8F01_04065.
- Nitric oxide <=> Nitrous oxide. 2 Nitric oxide + 2 Ferrocytochrome c + 2 H+ <=> Nitrous oxide + 2 Ferricytochrome c + H2O (R00294, EC 1.7.2.5). Catalysed by nitric oxide reductase subunit B: H8F01_20205.
- Acetaldehyde <=> Acetate. Acetaldehyde + NAD+ + H2O <=> Acetate + NADH + H+ (R00710, EC 1.2.1.3). Catalysed by aldehyde dehydrogenase (NAD+): H8F01_02015.
- Glycolate <=> Glyoxylate. Glycolate + NADP+ <=> Glyoxylate + NADPH + H+ (R00465, EC 1.1.1.79). Catalysed by glyoxylate/hydroxypyruvate/2-ketogluconate reductase: H8F01_01715.
- Glycolate <=> Glyoxylate. Glycolate + Oxygen <=> Glyoxylate + Hydrogen peroxide (R00475, EC 1.1.3.15). Catalysed by glycolate dehydrogenase iron-sulfur subunit: H8F01_12520.
- Glycolate <=> Glyoxylate. Glycolate + Acceptor <=> Glyoxylate + Reduced acceptor (R00476, EC 1.1.99.14). Catalysed by glycolate dehydrogenase iron-sulfur subunit: H8F01_12520.
- Succinate <=> Succinyl-CoA. Succinyl-CoA + Acetate <=> Acetyl-CoA + Succinate (R10343, EC 2.8.3.18). Catalysed by succinyl-CoA:acetate CoA-transferase: H8F01_15655.
- Fumarate + Acetoacetate <=> 4-Fumarylacetoacetate. Acetoacetate + Fumarate <=> 4-Fumarylacetoacetate + H2O (R01364, EC 3.7.1.2). Catalysed by fumarylacetoacetate (FAA) hydrolase: H8F01_06475.
- (S)-Malate <=> Glyoxylate. (S)-Malate + CoA <=> Acetyl-CoA + H2O + Glyoxylate (R00472, EC 2.3.3.9). Catalysed by malate synthase: H8F01_09085.
- Pyruvate <=> Phosphoenolpyruvate. ATP + Pyruvate <=> ADP + Phosphoenolpyruvate (R00200, EC 2.7.1.40). Catalysed by pyruvate kinase: pyk (H8F01_06440).
- Pyruvate <=> Acetyl-CoA. Pyruvate + CoA + NAD+ <=> Acetyl-CoA + CO2 + NADH + H+ (R00209, EC 1.2.1.104). Catalysed by pyruvate dehydrogenase E1 component: aceE (H8F01_12155), aceE (H8F01_20130); dihydrolipoyl dehydrogenase: lpdA (H8F01_12285), lpdA (H8F01_17745); pyruvate dehydrogenase E2 component (dihydrolipoyllysine-residue acetyltransferase): aceF (H8F01_12280).
- Pyruvate <=> Acetyl-CoA. Acetyl-CoA + Formate <=> CoA + Pyruvate (R00212, EC 2.3.1.54). Catalysed by formate C-acetyltransferase: pflB (H8F01_02905).
- Oxaloacetate <=> Phosphoenolpyruvate. GTP + Oxaloacetate <=> GDP + Phosphoenolpyruvate + CO2 (R00431, EC 4.1.1.32). Catalysed by phosphoenolpyruvate carboxykinase (GTP): H8F01_06115.
- Oxaloacetate <=> Phosphoenolpyruvate. ITP + Oxaloacetate <=> IDP + Phosphoenolpyruvate + CO2 (R00726, EC 4.1.1.32). Catalysed by phosphoenolpyruvate carboxykinase (GTP): H8F01_06115.
- L-Glutamate <=> L-Glutamine. 2 L-Glutamate + NADP+ <=> L-Glutamine + 2-Oxoglutarate + NADPH + H+ (R00114, EC 1.4.1.13). Catalysed by glutamate synthase (NADPH) large chain: gltB; glutamate synthase (NADPH) small chain: H8F01_07940.
- L-Glutamate <=> 2-Oxoglutarate. L-Glutamate + NAD+ + H2O <=> 2-Oxoglutarate + Ammonia + NADH + H+ (R00243, EC 1.4.1.2). Catalysed by glutamate dehydrogenase: H8F01_16880.

Name of this pathway: Microbial metabolism in diverse environments - Dyella telluris
KEGG pathway dtl01120
Class: Pathway map
